Cardiolipin Biosynthesis CL(a-13:0/a-15:0/i-16:0/a-13:0)[rac] (SMP0360605)

Organism: Homo sapiens
Category: Metabolite Pathway / Metabolic

Reactions among these elements
1. Dihydroxyacetone phosphate + NADH => Glycerol 3-phosphate + NAD; catalyst: Glycerol-3-phosphate dehydrogenase [NAD(+)], cytoplasmic (GPD1)
2. Anteisotridecanoyl-CoA + Glycerol 3-phosphate => Coenzyme A + LysoPA(a-13:0/0:0); catalyst: Glycerol-3-phosphate acyltransferase (GPAM)
3. LysoPA(a-13:0/0:0) + Anteisopentadecanoyl-CoA => PA(a-13:0/a-15:0) + Coenzyme A; catalyst: 1-Acyl-sn-glycerol-3-phosphate acyltransferase epsilon (AGPAT5)
4. Cytidine triphosphate + PA(a-13:0/a-15:0) => Pyrophosphate + CDP-DG(a-13:0/a-15:0); catalyst: Phosphatidate cytidylyltransferase 2 (CDS2)
5. CDP-DG(a-13:0/a-15:0) + Glycerol 3-phosphate => PGP(a-13:0/a-15:0) + Cytidine monophosphate; catalyst: CDP-diacylglycerol--glycerol-3-phosphate 3-phosphatidyltransferase, mitochondrial (PGS1)

Proteins
Glycerol-3-phosphate dehydrogenase [NAD(+)], cytoplasmic (GPD1, P21695); 1-Acyl-sn-glycerol-3-phosphate acyltransferase epsilon (AGPAT5, Q9NUQ2); Phosphatidate cytidylyltransferase 2 (CDS2, O95674); CDP-diacylglycerol--glycerol-3-phosphate 3-phosphatidyltransferase, mitochondrial (PGS1, Q32NB8); Phosphatidylglycerophosphatase and protein-tyrosine phosphatase 1 (PTPMT1, Q8WUK0); Cardiolipin synthase (CRLS1, Q9UJA2); Glycerol-3-phosphate acyltransferase

Genes in the diagram
GPAM

Metabolites
Anteisopentadecanoyl-CoA; Anteisotridecanoyl-CoA; CDP-DG(a-13:0/a-15:0); CDP-DG(i-16:0/a-13:0); Coenzyme A; Cytidine monophosphate; Cytidine triphosphate; Dihydroxyacetone phosphate; Glycerol 3-phosphate; Hydrogen Ion; LysoPA(a-13:0/0:0); NAD; NADH; PA(a-13:0/a-15:0); PG(16:0/16:0); PGP(a-13:0/a-15:0); Phosphate; Pyrophosphate; Water

Description
Cardiolipin (CL) is an important component of the inner mitochondrial membrane where it constitutes about 20% of the total lipid composition. It is essential for the optimal function of numerous enzymes that are involved in mitochondrial energy metabolism (Wikipedia). Cardiolipin biosynthesis occurs mainly in the mitochondria, but there also exists an alternative synthesis route for CDP-diacylglycerol that takes place in the endoplasmic reticulum. This second route may supplement this pathway. All membrane-localized enzymes are coloured dark green in the image. First, dihydroxyacetone phosphate (or glycerone phosphate) from glycolysis is used by the cytosolic enzyme glycerol-3-phosphate dehydrogenase [NAD(+)] to synthesize sn-glycerol 3-phosphate. Second, the mitochondrial outer membrane enzyme glycerol-3-phosphate acyltransferase esterifies an acyl-group to the sn-1 position of sn-glycerol 3-phosphate to form 1-acyl-sn-glycerol 3-phosphate (lysophosphatidic acid or LPA). Third, the enzyme 1-acyl-sn-glycerol-3-phosphate acyltransferase converts LPA into phosphatidic acid (PA or 1,2-diacyl-sn-glycerol 3-phosphate) by esterifying an acyl-group to the sn-2 position of the glycerol backbone. PA is then transferred to the inner mitochondrial membrane to continue cardiolipin synthesis. Fourth, magnesium-dependent phosphatidate cytidylyltransferase catalyzes the conversion of PA into CDP-diacylglycerol. Fifth, CDP-diacylglycerol--glycerol-3-phosphate 3-phosphatidyltransferase synthesizes phosphatidylglycerophosphate (PGP). Sixth, phosphatidylglycerophosphatase and protein-tyrosine phosphatase dephosphorylates PGP to form phosphatidylglycerol (PG). Last, cardiolipin synthase catalyzes the synthesis of cardiolipin by transferring a phosphatidyl group from a second CDP-diacylglycerol to PG. It requires a divalent metal cation cofactor.

References
PMID 16678169, PMID 21173190, PMID 22409430, PMID 18238778, PMID 16460752, PMID 24549054, PMID 7772607, PMID 14702039, PMID 17974005